Pathway: Purine metabolism - Bacillus subtilis XF-1
KEGG pathway bsx00230
Organism: Bacillus subtilis XF-1 (Prokaryotes > Bacteria > Bacilli > Bacillus)
The steps and any description are KEGG's general ones. This genome's genes are matched to them by orthology.
Class: Metabolism > Nucleotide metabolism

De novo purine biosynthesis, PRPP + glutamine => IMP (module M00048, complete in this genome)
(1) 5-Phospho-alpha-D-ribose 1-diphosphate + L-Glutamine => 5-Phosphoribosylamine. 5-Phosphoribosylamine + Diphosphate + L-Glutamate <=> L-Glutamine + 5-Phospho-alpha-D-ribose 1-diphosphate + H2O (R01072, EC 2.4.2.14). Catalysed by amidophosphoribosyltransferase: purF (C663_0671).
(2) 5-Phosphoribosylamine => 5'-Phosphoribosylglycinamide. ATP + 5-Phosphoribosylamine + Glycine <=> ADP + Orthophosphate + 5'-Phosphoribosylglycinamide (R04144, EC 6.3.4.13). Catalysed by phosphoribosylamine---glycine ligase: purD (C663_0675).
(3) 5'-Phosphoribosylglycinamide => 5'-Phosphoribosyl-N-formylglycinamide. 10-Formyltetrahydrofolate + 5'-Phosphoribosylglycinamide <=> Tetrahydrofolate + 5'-Phosphoribosyl-N-formylglycinamide (R04325, EC 2.1.2.2). Catalysed by phosphoribosylglycinamide formyltransferase 1: purN (C663_0673). Alternatively: Formate + ATP + 5'-Phosphoribosylglycinamide <=> ADP + Orthophosphate + 5'-Phosphoribosyl-N-formylglycinamide (R06974, EC 6.3.1.21). Catalysed by phosphoribosylglycinamide formyltransferase 2: purT (C663_0211).
(4) 5'-Phosphoribosyl-N-formylglycinamide => 2-(Formamido)-N1-(5'-phosphoribosyl)acetamidine. ATP + 5'-Phosphoribosyl-N-formylglycinamide + L-Glutamine + H2O <=> ADP + Orthophosphate + 2-(Formamido)-N1-(5'-phosphoribosyl)acetamidine + L-Glutamate (R04463, EC 6.3.5.3). Catalysed by phosphoribosylformylglycinamidine synthase subunit PurS: yexA (C663_0668); phosphoribosylformylglycinamidine synthase subunit PurQ / glutaminase: purQ (C663_0669); phosphoribosylformylglycinamidine synthase subunit PurL: purL (C663_0670).
(5) 2-(Formamido)-N1-(5'-phosphoribosyl)acetamidine => Aminoimidazole ribotide. ATP + 2-(Formamido)-N1-(5'-phosphoribosyl)acetamidine <=> ADP + Orthophosphate + Aminoimidazole ribotide (R04208, EC 6.3.3.1). Catalysed by phosphoribosylformylglycinamidine cyclo-ligase: purM (C663_0672).
(6) Aminoimidazole ribotide => 5-Carboxyamino-1-(5-phospho-D-ribosyl)imidazole. ATP + Aminoimidazole ribotide + HCO3- <=> ADP + Orthophosphate + 5-Carboxyamino-1-(5-phospho-D-ribosyl)imidazole (R07404, EC 6.3.4.18). Catalysed by 5-(carboxyamino)imidazole ribonucleotide synthase: purK (C663_0665).
(7) 5-Carboxyamino-1-(5-phospho-D-ribosyl)imidazole <=> 1-(5-Phospho-D-ribosyl)-5-amino-4-imidazolecarboxylate (R07405, EC 5.4.99.18). Catalysed by 5-(carboxyamino)imidazole ribonucleotide mutase: purE (C663_0664).
(8) 1-(5-Phospho-D-ribosyl)-5-amino-4-imidazolecarboxylate <=> 1-(5'-Phosphoribosyl)-5-amino-4-(N-succinocarboxamide)-imidazole. ATP + 1-(5-Phospho-D-ribosyl)-5-amino-4-imidazolecarboxylate + L-Aspartate <=> ADP + Orthophosphate + 1-(5'-Phosphoribosyl)-5-amino-4-(N-succinocarboxamide)-imidazole (R04591, EC 6.3.2.6). Catalysed by phosphoribosylaminoimidazole-succinocarboxamide synthase: purC (C663_0667).
(9) 1-(5'-Phosphoribosyl)-5-amino-4-(N-succinocarboxamide)-imidazole <=> 1-(5'-Phosphoribosyl)-5-amino-4-imidazolecarboxamide. 1-(5'-Phosphoribosyl)-5-amino-4-(N-succinocarboxamide)-imidazole <=> Fumarate + 1-(5'-Phosphoribosyl)-5-amino-4-imidazolecarboxamide (R04559, EC 4.3.2.2). Catalysed by adenylosuccinate lyase: purB (C663_0666).
(10) 1-(5'-Phosphoribosyl)-5-amino-4-imidazolecarboxamide => 1-(5'-Phosphoribosyl)-5-formamido-4-imidazolecarboxamide. 10-Formyltetrahydrofolate + 1-(5'-Phosphoribosyl)-5-amino-4-imidazolecarboxamide <=> Tetrahydrofolate + 1-(5'-Phosphoribosyl)-5-formamido-4-imidazolecarboxamide (R04560, EC 2.1.2.3). Catalysed by phosphoribosylaminoimidazolecarboxamide formyltransferase / IMP cyclohydrolase: purH (C663_0674).
(11) 1-(5'-Phosphoribosyl)-5-formamido-4-imidazolecarboxamide <=> IMP. IMP + H2O <=> 1-(5'-Phosphoribosyl)-5-formamido-4-imidazolecarboxamide (R01127, EC 3.5.4.10). Catalysed by phosphoribosylaminoimidazolecarboxamide formyltransferase / IMP cyclohydrolase: purH.

Guanine ribonucleotide biosynthesis, IMP => GDP,GTP (module M00050, complete in this genome)
(1) IMP => Xanthosine 5'-phosphate. IMP + NAD+ + H2O <=> Xanthosine 5'-phosphate + NADH + H+ (R01130, EC 1.1.1.205). Catalysed by IMP dehydrogenase: guaB (C663_0011).
(2) Xanthosine 5'-phosphate => GMP. ATP + Xanthosine 5'-phosphate + Ammonia <=> AMP + Diphosphate + GMP (R01230, EC 6.3.5.2). Catalysed by GMP synthase (glutamine-hydrolysing): guaA (C663_0656). Alternatively: ATP + Xanthosine 5'-phosphate + L-Glutamine + H2O <=> AMP + Diphosphate + GMP + L-Glutamate (R01231, EC 6.3.5.2). Catalysed by GMP synthase (glutamine-hydrolysing): guaA.
(3) GMP <=> GDP. ATP + GMP <=> ADP + GDP (R00332, EC 2.7.4.8). Catalysed by guanylate kinase: gmk (C663_1612).
(4) GDP <=> GTP. ATP + GDP <=> ADP + GTP (R00330, EC 2.7.4.6). Catalysed by nucleoside-diphosphate kinase: ndk (C663_2146).

Adenine ribonucleotide biosynthesis, IMP => ADP,ATP (module M00049, complete in this genome)
(1) IMP => N6-(1,2-Dicarboxyethyl)-AMP. GTP + IMP + L-Aspartate <=> GDP + Orthophosphate + N6-(1,2-Dicarboxyethyl)-AMP (R01135, EC 6.3.4.4). Catalysed by adenylosuccinate synthase: purA (C663_3960).
(2) N6-(1,2-Dicarboxyethyl)-AMP => AMP. N6-(1,2-Dicarboxyethyl)-AMP <=> Fumarate + AMP (R01083, EC 4.3.2.2). Catalysed by adenylosuccinate lyase: purB.
(3) AMP <=> ADP. ATP + AMP <=> 2 ADP (R00127, EC 2.7.4.3). Catalysed by adenylate kinase: adk (C663_0136).
(4) ADP <=> ATP. ATP + NDP <=> ADP + Nucleoside triphosphate (R00331, EC 2.7.4.6). Catalysed by nucleoside-diphosphate kinase: ndk.

Deoxyribonucleotide biosynthesis, ADP/GDP/CDP/UDP => dATP/dGTP/dCTP/dUTP (module M00053, complete in this genome)
(1) ADP => dADP. dADP + Thioredoxin disulfide + H2O <=> Thioredoxin + ADP (R02017, EC 1.17.4.1). Catalysed by ribonucleoside-diphosphate reductase alpha chain: nrdE (C663_1787); ribonucleoside-diphosphate reductase beta chain: nrdF (C663_1788).
(2) dADP <=> dATP. ATP + dADP <=> ADP + dATP (R01137, EC 2.7.4.6). Catalysed by nucleoside-diphosphate kinase: ndk.
(3) New starting compound: GDP => dGDP. dGDP + Thioredoxin disulfide + H2O <=> GDP + Thioredoxin (R02019, EC 1.17.4.1). Catalysed by ribonucleoside-diphosphate reductase alpha chain: nrdE; ribonucleoside-diphosphate reductase beta chain: nrdF.
(4) dGDP <=> dGTP. ATP + dGDP <=> ADP + dGTP (R01857, EC 2.7.4.6). Catalysed by nucleoside-diphosphate kinase: ndk.
(5) New starting compound: CDP => dCDP. dCDP + Thioredoxin disulfide + H2O <=> Thioredoxin + CDP (R02024, EC 1.17.4.1). Catalysed by ribonucleoside-diphosphate reductase alpha chain: nrdE; ribonucleoside-diphosphate reductase beta chain: nrdF.
(6) dCDP => dCTP. ATP + dCDP <=> ADP + dCTP (R02326, EC 2.7.4.6). Catalysed by nucleoside-diphosphate kinase: ndk.
(7) New starting compound: UDP => dUDP. dUDP + Thioredoxin disulfide + H2O <=> Thioredoxin + UDP (R02018, EC 1.17.4.1). Catalysed by ribonucleoside-diphosphate reductase alpha chain: nrdE; ribonucleoside-diphosphate reductase beta chain: nrdF.
(8) dUDP => dUTP. ATP + dUDP <=> ADP + dUTP (R02331, EC 2.7.4.6). Catalysed by nucleoside-diphosphate kinase: ndk.

Adenine ribonucleotide degradation, AMP => Urate (module M00958, partly present)
(1) AMP => IMP. Reaction R00181. No gene is listed for this step.
(2) IMP => Inosine. IMP + H2O <=> Inosine + Orthophosphate (R01126, EC 3.1.3.5). Catalysed by 5'-nucleotidase: yunD (C663_3095); 2',3'-cyclic-nucleotide 2'-phosphodiesterase / 3'-nucleotidase / 5'-nucleotidase: cpdB (C663_0806).
(3) From the substrate of step 1: AMP => Adenosine. AMP + H2O <=> Adenosine + Orthophosphate (R00183, EC 3.1.3.5). Catalysed by 5'-nucleotidase: yunD; 2',3'-cyclic-nucleotide 2'-phosphodiesterase / 3'-nucleotidase / 5'-nucleotidase: cpdB.
(4) Adenosine => Inosine. Adenosine + H2O <=> Inosine + Ammonia (R01560, EC 3.5.4.4). Catalysed by purine-nucleoside/S-methyl-5'-thioadenosine phosphorylase / adenosine deaminase: C663_1581.
(5) Inosine <=> Hypoxanthine. Inosine + Orthophosphate <=> Hypoxanthine + alpha-D-Ribose 1-phosphate (R01863, EC 2.4.2.1). Catalysed by purine-nucleoside phosphorylase: punA (C663_2225); purine-nucleoside phosphorylase: deoD (C663_2018); purine-nucleoside/S-methyl-5'-thioadenosine phosphorylase / adenosine deaminase: C663_1581.
(6) Hypoxanthine => Xanthine. Hypoxanthine + NAD+ + H2O <=> Xanthine + NADH + H+ (R01768, EC 1.17.1.4). Catalysed by xanthine dehydrogenase molybdenum-binding subunit: pucD (C663_3107), pucC (C663_3108).
(7) Xanthine => Urate. Xanthine + NAD+ + H2O <=> Urate + NADH + H+ (R02103, EC 1.17.1.4). Catalysed by xanthine dehydrogenase molybdenum-binding subunit: pucD, pucC.

Purine degradation, xanthine => urea (module M00546, partly present)
(1) Xanthine => Urate. Reaction R02103 (pucD, pucC), as in step 7 of module M00958.
(2) Urate => 5-Hydroxyisourate. Urate + Oxygen + H2O <=> 5-Hydroxyisourate + Hydrogen peroxide (R02106, EC 1.7.3.3). Catalysed by urate oxidase / 2-oxo-4-hydroxy-4-carboxy-5-ureidoimidazoline decarboxylase: pucL (C663_3103).
(3) 5-Hydroxyisourate => 5-Hydroxy-2-oxo-4-ureido-2,5-dihydro-1H-imidazole-5-carboxylate. 5-Hydroxyisourate + H2O <=> 5-Hydroxy-2-oxo-4-ureido-2,5-dihydro-1H-imidazole-5-carboxylate (R06601, EC 3.5.2.17). Catalysed by 5-hydroxyisourate hydrolase: pucM (C663_3104).
(4) 5-Hydroxy-2-oxo-4-ureido-2,5-dihydro-1H-imidazole-5-carboxylate => (S)-Allantoin. 5-Hydroxy-2-oxo-4-ureido-2,5-dihydro-1H-imidazole-5-carboxylate <=> (S)-Allantoin + CO2 (R06604, EC 4.1.1.97). Catalysed by urate oxidase / 2-oxo-4-hydroxy-4-carboxy-5-ureidoimidazoline decarboxylase: pucL.
(5) (S)-Allantoin <=> Allantoate. (S)-Allantoin + H2O <=> Allantoate (R02425, EC 3.5.2.5). Catalysed by allantoinase: allB (C663_3099).
(6) Allantoate <=> Urea. Reaction R02422. No gene is listed for this step.

Guanine ribonucleotide degradation, GMP => Urate (module M00959, partly present)
(1) GMP => Guanosine. GMP + H2O <=> Guanosine + Orthophosphate (R01227, EC 3.1.3.5). Catalysed by 5'-nucleotidase: yunD; 2',3'-cyclic-nucleotide 2'-phosphodiesterase / 3'-nucleotidase / 5'-nucleotidase: cpdB.
(2) Guanosine <=> Guanine. Guanosine + Orthophosphate <=> Guanine + alpha-D-Ribose 1-phosphate (R02147, EC 2.4.2.1). Catalysed by purine-nucleoside phosphorylase: punA; purine-nucleoside phosphorylase: deoD; purine-nucleoside/S-methyl-5'-thioadenosine phosphorylase / adenosine deaminase: C663_1581.
(3) Guanine => Xanthine. Guanine + H2O <=> Xanthine + Ammonia (R01676, EC 3.5.4.3). Catalysed by guanine deaminase: C663_1355.
(4) Xanthine => Urate. Reaction R02103 (pucD, pucC), as in step 7 of module M00958.

Further reactions
- D-Ribose 5-phosphate => 5-Phospho-alpha-D-ribose 1-diphosphate. ATP + D-Ribose 5-phosphate <=> AMP + 5-Phospho-alpha-D-ribose 1-diphosphate (R01049, EC 2.7.6.1). Catalysed by ribose-phosphate pyrophosphokinase: prs (C663_0052).
- 1-(5'-Phosphoribosyl)-5-amino-4-imidazolecarboxamide <=> 5-Amino-4-imidazolecarboxyamide. 1-(5'-Phosphoribosyl)-5-amino-4-imidazolecarboxamide + Diphosphate <=> 5-Amino-4-imidazolecarboxyamide + 5-Phospho-alpha-D-ribose 1-diphosphate (R04378, EC 2.4.2.7). Catalysed by adenine phosphoribosyltransferase: apt (C663_2601).
- Adenine => Hypoxanthine. Adenine + H2O <=> Hypoxanthine + Ammonia (R01244, EC 3.5.4.2). Catalysed by adenine deaminase: yerA (C663_0679), adeC (C663_1495).
- Hypoxanthine => IMP. IMP + Diphosphate <=> Hypoxanthine + 5-Phospho-alpha-D-ribose 1-diphosphate (R01132, EC 2.4.2.8). Catalysed by hypoxanthine phosphoribosyltransferase: hprT (C663_0069).
- Adenine <=> Deoxyadenosine. Deoxyadenosine + Orthophosphate <=> Adenine + 2-Deoxy-D-ribose 1-phosphate (R02557, EC 2.4.2.1). Catalysed by purine-nucleoside phosphorylase: punA; purine-nucleoside phosphorylase: deoD.
- Deoxyadenosine => dAMP. ATP + Deoxyadenosine <=> ADP + dAMP (R02089, EC 2.7.1.76). Catalysed by deoxyadenosine/deoxycytidine kinase: dck (C663_0016).
- dAMP <=> dADP. ATP + dAMP <=> ADP + dADP (R01547, EC 2.7.4.3). Catalysed by adenylate kinase: adk.
- dAMP <=> Deoxyadenosine. dAMP + H2O <=> Deoxyadenosine + Orthophosphate (R02088, EC 3.1.3.5). Catalysed by 5'-nucleotidase: yunD; 2',3'-cyclic-nucleotide 2'-phosphodiesterase / 3'-nucleotidase / 5'-nucleotidase: cpdB.
- Deoxyinosine <=> Hypoxanthine. Deoxyinosine + Orthophosphate <=> Hypoxanthine + 2-Deoxy-D-ribose 1-phosphate (R02748, EC 2.4.2.1). Catalysed by purine-nucleoside phosphorylase: punA; purine-nucleoside phosphorylase: deoD.
- AMP <=> Adenine. AMP + Diphosphate <=> Adenine + 5-Phospho-alpha-D-ribose 1-diphosphate (R00190, EC 2.4.2.7). Catalysed by adenine phosphoribosyltransferase: apt.
- Adenosine <=> Adenine. Adenosine + Orthophosphate <=> Adenine + alpha-D-Ribose 1-phosphate (R01561, EC 2.4.2.1). Catalysed by purine-nucleoside phosphorylase: punA; purine-nucleoside phosphorylase: deoD; purine-nucleoside/S-methyl-5'-thioadenosine phosphorylase / adenosine deaminase: C663_1581.
- Xanthine => Xanthosine 5'-phosphate. Xanthosine 5'-phosphate + Diphosphate <=> Xanthine + 5-Phospho-alpha-D-ribose 1-diphosphate (R02142, EC 2.4.2.22, 2.4.2.8). Catalysed by hypoxanthine phosphoribosyltransferase: hprT; xanthine phosphoribosyltransferase: xpt (C663_2080).
- Xanthosine 5'-phosphate => Xanthosine. Xanthosine 5'-phosphate + H2O <=> Xanthosine + Orthophosphate (R02719, EC 3.1.3.5). Catalysed by 5'-nucleotidase: yunD; 2',3'-cyclic-nucleotide 2'-phosphodiesterase / 3'-nucleotidase / 5'-nucleotidase: cpdB.
- Xanthosine <=> Xanthine. Xanthosine + Orthophosphate <=> Xanthine + alpha-D-Ribose 1-phosphate (R02297, EC 2.4.2.1). Catalysed by purine-nucleoside phosphorylase: punA; purine-nucleoside phosphorylase: deoD.
- Allantoate => (S)-Ureidoglycine. Allantoate + H2O <=> (S)-Ureidoglycine + Ammonia + CO2 (R02423, EC 3.5.3.9). Catalysed by allantoate deiminase: pucF (C663_3112).
- Urea => HCO3- + Ammonia. Urea + 2 H2O <=> HCO3- + 2 Ammonia (R13420, EC 3.5.1.5). Catalysed by urease subunit alpha: ureC (C663_3558); urease subunit beta: ureB (C663_3559); urease subunit gamma: ureA (C663_3560).
- (S)-Ureidoglycine => Glycine + Oxalureate. (S)-Ureidoglycine + Glyoxylate <=> Glycine + Oxalureate (R10908, EC 2.6.1.112). Catalysed by (S)-ureidoglycine---glyoxylate transaminase: C663_3111.
- GMP => IMP. IMP + Ammonia + NADP+ <=> GMP + NADPH + H+ (R01134, EC 1.7.1.7). Catalysed by GMP reductase: guaC (C663_3071).
- Guanine => GMP. GMP + Diphosphate <=> Guanine + 5-Phospho-alpha-D-ribose 1-diphosphate (R01229, EC 2.4.2.22, 2.4.2.8). Catalysed by hypoxanthine phosphoribosyltransferase: hprT; xanthine phosphoribosyltransferase: xpt.
- dGTP => dGMP. dGTP + H2O <=> dGMP + Diphosphate (R01855, EC 3.6.1.-). Catalysed by XTP/dITP diphosphohydrolase: ysnA (C663_2680).
- dGMP <=> Deoxyguanosine. dGMP + H2O <=> Deoxyguanosine + Orthophosphate (R01968, EC 3.1.3.5). Catalysed by 5'-nucleotidase: yunD; 2',3'-cyclic-nucleotide 2'-phosphodiesterase / 3'-nucleotidase / 5'-nucleotidase: cpdB.
- Deoxyguanosine <=> dGMP. ATP + Deoxyguanosine <=> ADP + dGMP (R01967, EC 2.7.1.113). Catalysed by deoxyguanosine kinase: dgk (C663_0017).
- dGMP <=> dGDP. ATP + dGMP <=> ADP + dGDP (R02090, EC 2.7.4.8). Catalysed by guanylate kinase: gmk.
- N6-Succino-2-amino-2'-deoxyadenylate => dZMP. N6-Succino-2-amino-2'-deoxyadenylate <=> dZMP + Fumarate (R12851, EC 4.3.2.2). Catalysed by adenylosuccinate lyase: purB.
- dZMP => dZDP. dZMP + ATP <=> dZDP + ADP (R12852, EC 2.7.4.8). Catalysed by guanylate kinase: gmk.
- dZDP => dZTP. dZDP + ATP <=> dZTP + ADP (R12853, EC 2.7.4.6). Catalysed by nucleoside-diphosphate kinase: ndk.
- Deoxyguanosine <=> Guanine. Deoxyguanosine + Orthophosphate <=> Guanine + 2-Deoxy-D-ribose 1-phosphate (R01969, EC 2.4.2.1). Catalysed by purine-nucleoside phosphorylase: punA; purine-nucleoside phosphorylase: deoD.
- GTP => Guanosine 3'-diphosphate 5'-triphosphate. ATP + GTP <=> AMP + Guanosine 3'-diphosphate 5'-triphosphate (R00429, EC 2.7.6.5). Catalysed by GTP diphosphokinase / guanosine-3',5'-bis(diphosphate) 3'-diphosphatase: relA (C663_2600); GTP pyrophosphokinase: ywaC (C663_3759).
- Guanosine 3',5'-bis(diphosphate) <=> GDP. Guanosine 3',5'-bis(diphosphate) + H2O <=> GDP + Diphosphate (R00336, EC 3.1.7.2). Catalysed by GTP diphosphokinase / guanosine-3',5'-bis(diphosphate) 3'-diphosphatase: relA.
- IDP <=> ITP. ATP + IDP <=> ADP + ITP (R00722, EC 2.7.4.6). Catalysed by nucleoside-diphosphate kinase: ndk.
- ITP => IMP. ITP + H2O <=> IMP + Diphosphate (R00720, EC 3.6.1.66). Catalysed by XTP/dITP diphosphohydrolase: ysnA.
- ADP-ribose => D-Ribose 5-phosphate. ADP-ribose + H2O <=> AMP + D-Ribose 5-phosphate (R01054, EC 3.6.1.13, 3.6.1.-). Catalysed by ADP-ribose diphosphatase: nudF (C663_2239).
- alpha-D-Ribose 1-phosphate <=> D-Ribose 5-phosphate (R01057, EC 5.4.2.2, 5.4.2.7). Catalysed by phosphoglucomutase: pgcA (C663_0954); phosphopentomutase: drm (C663_2226).
- XTP => Xanthosine 5'-phosphate. XTP + H2O <=> Xanthosine 5'-phosphate + Diphosphate (R02720, EC 3.6.1.66). Catalysed by XTP/dITP diphosphohydrolase: ysnA.
- dIDP <=> dITP. ATP + dIDP <=> ADP + dITP (R03530, EC 2.7.4.6). Catalysed by nucleoside-diphosphate kinase: ndk.
- dITP => 2'-Deoxyinosine 5'-phosphate. dITP + H2O <=> 2'-Deoxyinosine 5'-phosphate + Diphosphate (R03531, EC 3.6.1.66). Catalysed by XTP/dITP diphosphohydrolase: ysnA.
- 2',3'-Cyclic AMP => 3'-AMP. 2',3'-Cyclic AMP + H2O <=> 3'-AMP (R03537, EC 3.1.4.16). Catalysed by 2',3'-cyclic-nucleotide 2'-phosphodiesterase / 3'-nucleotidase / 5'-nucleotidase: cpdB; 2',3'-cyclic-nucleotide 2'-phosphodiesterase: C663_1740.
- 3'-AMP => Adenosine. 3'-AMP + H2O <=> Adenosine + Orthophosphate (R01562, EC 3.1.3.6). Catalysed by 2',3'-cyclic-nucleotide 2'-phosphodiesterase / 3'-nucleotidase / 5'-nucleotidase: cpdB.
- 2',3'-Cyclic GMP => Guanosine 3'-phosphate. 2',3'-Cyclic GMP + H2O <=> Guanosine 3'-phosphate (R05135, EC 3.1.4.16). Catalysed by 2',3'-cyclic-nucleotide 2'-phosphodiesterase / 3'-nucleotidase / 5'-nucleotidase: cpdB; 2',3'-cyclic-nucleotide 2'-phosphodiesterase: C663_1740.
- Guanosine 3'-phosphate => Guanosine. Guanosine 3'-phosphate + H2O <=> Guanosine + Orthophosphate (R02148, EC 3.1.3.6). Catalysed by 2',3'-cyclic-nucleotide 2'-phosphodiesterase / 3'-nucleotidase / 5'-nucleotidase: cpdB.
- Sulfate => Adenylyl sulfate. ATP + Sulfate <=> Diphosphate + Adenylyl sulfate (R00529, EC 2.7.7.4). Catalysed by sulfate adenylyltransferase: yitA (C663_1115), sat (C663_1603).
- Adenylyl sulfate => 3'-Phosphoadenylyl sulfate. ATP + Adenylyl sulfate <=> ADP + 3'-Phosphoadenylyl sulfate (R00509, EC 2.7.1.25). Catalysed by adenylylsulfate kinase: yisZ (C663_1114), cysC (C663_1604).

Modules complete in this genome
- De novo purine biosynthesis, PRPP + glutamine => IMP (M00048)
- Adenine ribonucleotide biosynthesis, IMP => ADP,ATP (M00049)
- Guanine ribonucleotide biosynthesis, IMP => GDP,GTP (M00050)
- Deoxyribonucleotide biosynthesis, ADP/GDP/CDP/UDP => dATP/dGTP/dCTP/dUTP (M00053)
- PRPP biosynthesis, ribose-5P => PRPP (M00005)
